One subsystem of AGORA2 Staphylococcus aureus M1256, a genome-scale metabolic model of Staphylococcus aureus M1256, version 2.01: 5 reactions and 8 genes.

1. Formate Dehydrogenase, EC 1.2.1.2
   Formate + NAD+ => CO2 + NADH  (cytosol)
   Genes: WWG_RS08060 or WWG_RS05370 or WWG_RS08200

2. Glyoxylate Oxidase
   glyoxylate + H2O + NAD+ => 2 H+ + NADH + oxalate(2-)  (cytosol)
   Genes: WWG_RS10020 or WWG_RS08975

3. Glycolate dehydrogenase (NAD), EC 1.1.1.26
   glyoxylate + H+ + NADH => glycolate + NAD+  (cytosol)
   Genes: (WWG_RS08085 or WWG_RS15180) and (WWG_RS15180 or WWG_RS08085)

4. Glycolate Dehydrogenase (NADP), EC 1.1.1.79
   glyoxylate + H+ + NADPH => glycolate + NADP+  (cytosol)
   Genes: (WWG_RS15180 or WWG_RS08085) and (WWG_RS08085 or WWG_RS15180)

5. Phosphoglycolate Phosphatase, EC 3.1.3.18
   2-phosphonatoglycolate(3-) + H2O => glycolate + phosphate  (cytosol)
   Genes: WWG_RS08005

Genes: WWG_RS08060, WWG_RS05370, WWG_RS08200, WWG_RS10020, WWG_RS08975, WWG_RS08085, WWG_RS15180, WWG_RS08005

Subsystem: Glyoxylate and dicarboxylate metabolism